One subsystem of 717960.3 (emmamglass/PATHGENN), a genome-scale metabolic model of Faecalitalea cylindroides T2-87: 4 reactions and 5 genes.
The model file names no subsystems; reactions are grouped by the subsystem or pathway that their identifiers have in BiGG, VMH, KEGG or MetaCyc, so a group may be only a fragment of its pathway.
Gene identifiers with a prefix, such as euc:EC1_04020, appear to be sequence matches in KEGG and can belong to other species.

reaction | equation | compartment | EC | gene rule | PMID
Chloroacetaldehyde:NAD+ oxidoreductase | 2-Chloroethanal + H2O + NAD <=> Chloroacetic acid + NADH + 2 H+ | cytosol | 1.2.1.-, 1.2.1.3 | euc:EC1_04020 | -
cis-3-Chloro-2-propene-1-ol:NAD+ oxidoreductase | cis-3-Chloro-2-propene-1-ol + NAD <=> NADH + H+ + cis-3-Chloroallyl aldehyde | cytosol | 1.1.1.1 | euc:EC1_04010 or eel:EUBELI_01490 | -
rxn06890 | cis-3-Chloroallyl aldehyde + H2O => cis-3-Chloroacrylic acid + 3 H+ | cytosol | 1.2.1.3 | euc:EC1_04020 | -
Reduced Ferredoxin:Acetylene Oxidoreductase (Atp-Hydrolysing) | Ethyne + H2O + ATP + H+ + Reducedferredoxin <=> Ethylene + ADP + Phosphate + Oxidizedferredoxin | cytosol | 1.18.6.1 | mig:Metig_1207 or mig:Metig_1419 | -

Genes: euc:EC1_04020, euc:EC1_04010, eel:EUBELI_01490, mig:Metig_1207, mig:Metig_1419

Subsystem: Chloroalkane and chloroalkene degradation